Terpenoid backbone biosynthesis in an organism or community that the file does not name
Subsystem of ML_bin_13_pep (JianfengLiu1/Biohydrogen_GEMs_iMeta), a genome-scale metabolic model of an organism or community that the file does not name. It holds 3 reactions and 2 genes.
The model file names no subsystems; reactions are grouped by the subsystem or pathway that their identifiers have in BiGG, VMH, KEGG or MetaCyc, so a group may be only a fragment of its pathway.

1. MECDPDH4E
   2-C-methyl-D-erythritol 2,4-cyclodiphosphate + Reduced ferredoxin + H+ <-> Oxidized ferredoxin + 1-hydroxy-2-methyl-2-(E)-butenyl 4-diphosphate + H2O  (cytosol)
   Genes: ML_bin_13_GM001263

2. 1-hydroxy-2-methyl-2-(E)-butenyl 4-diphosphate reductase (dmpp), EC 1.17.1.2
   1-hydroxy-2-methyl-2-(E)-butenyl 4-diphosphate + H+ + NADPH -> Dimethylallyl diphosphate + H2O + NADP+  (cytosol)
   Genes: ML_bin_13_GM000742

3. 1-hydroxy-2-methyl-2-(E)-butenyl 4-diphosphate reductase (ipdp), EC 1.17.1.2
   1-hydroxy-2-methyl-2-(E)-butenyl 4-diphosphate + H+ + NADPH -> H2O + Isopentenyl diphosphate + NADP+  (cytosol)
   Genes: ML_bin_13_GM000742

Genes: ML_bin_13_GM000742, ML_bin_13_GM001263